# Phospholipid Biosynthesis CL(16:1(9Z)/16:1(9Z)/17:0cycw7/14:0) (SMP0001550, PW001535)

Organism: Escherichia coli
Category: Metabolite Pathway / Metabolic

## Description
Phospholipids are membrane components in E. coli. The major phospholipids of E. coli are phosphatidylethanolamine, phosphatidylglycerol, and cardiolipin. All phospholipids contain sn-glycerol-3-phosphate esterified with fatty acids at the sn-1 and sn-2 positions. The reaction starts from a glycerone phosphate (dihydroxyacetone phosphate) produced in glycolysis. The glycerone phosphate is transformed into an sn-glycerol 3-phosphate (glycerol 3 phosphate) by NADPH-driven glycerol-3-phosphate dehydrogenase. sn-Glycerol 3-phosphate is transformed to a 1-acyl-sn-glycerol 3-phosphate (lysophosphatidic acid). This can be achieved by an sn-glycerol-3-phosphate acyltransferase that interacts either with a long-chain acyl-CoA or with an acyl-[acp]. The 1-acyl-sn-glycerol 3-phosphate is transformed into a 1,2-diacyl-sn-glycerol 3-phosphate (phosphatidic acid) through a 1-acylglycerol-3-phosphate O-acyltransferase. This compound is then converted into a CPD-diacylglycerol through a CTP phosphatidate cytididyltransferase. CPD-diacylglycerol can be transformed either into an L-1-phosphatidylserine or an L-1-phosphatidylglycerol-phosphate through a phosphatidylserine synthase or a phosphatidylglycerophosphate synthase, respectively. The L-1-phosphatidylserine transforms into L-1-phosphatidylethanolamine through a phosphatidylserine decarboxylase. On the other hand, L-1-phosphatidylglycerol-phosphate gets transformed into an L-1-phosphatidyl-glycerol through a phosphatidylglycerophosphatase. These 2 products combine to produce a cardiolipin and an ethanolamine. The L-1 phosphatidyl-glycerol can also interact with cardiolipin synthase resulting in a glycerol and a cardiolipin.

## Steps
1. Dihydroxyacetone phosphate + Hydrogen Ion + NADPH => NADP + Glycerol 3-phosphate; enzyme: glycerol-3-phosphate dehydrogenase (aerobic) (gpsA); EC 1.1.1.94
2. Acyl carrier protein (acpP) + Glycerol 3-phosphate => Acyl carrier protein (acpP) + LPA(18:1(9Z)/0:0); enzyme: Glycerol-3-phosphate acyltransferase (plsB)
3. LPA(18:1(9Z)/0:0) + Stearoyl-CoA => Coenzyme A + DG(19:1(9Z)/18:1(9Z)/0:0); enzyme: 1-acyl-sn-glycerol-3-phosphate acyltransferase (plsC)
4. Cytidine triphosphate + Hydrogen Ion + DG(19:1(9Z)/18:1(9Z)/0:0) => CDP-DG(19:1(9Z)/18:1(9Z)) + Pyrophosphate; enzyme: Phosphatidate cytidylyltransferase (cdsA)
5. CDP-DG(19:1(9Z)/18:1(9Z)) + Glycerol 3-phosphate => Cytidine monophosphate + Hydrogen Ion + PGP(18:1(9Z)/18:1(9Z)); enzyme: CDP-diacylglycerol--glycerol-3-phosphate 3-phosphatidyltransferase (pgsA)
6. CDP-DG(19:1(9Z)/18:1(9Z)) + L-Serine => Cytidine monophosphate + Hydrogen Ion + PS(19:iso/18:1(9Z)); enzyme: CDP-diacylglycerol--serine O-phosphatidyltransferase (pssA)
7. Acyl carrier protein (acpP) + LPA(18:1(9Z)/0:0) => Acyl carrier protein (acpP) + DG(19:1(9Z)/18:1(9Z)/0:0); enzyme: 1-acyl-sn-glycerol-3-phosphate acyltransferase (plsC)
8. Octadecenoyl-CoA (N-C18:1CoA) + Glycerol 3-phosphate => Coenzyme A + LPA(18:1(9Z)/0:0); enzyme: Glycerol-3-phosphate acyltransferase (plsB)
9. PS(14:0/17:0) + Hydrogen Ion => PE(14:0/17:0cycw7c) + Carbon dioxide; enzyme: Phosphatidylserine decarboxylase proenzyme (psd)
10. PGP(16:1(9Z)/16:1(9Z)) + Water => PG(16:1(9Z)/16:1(9Z)) + Phosphate; enzyme: phosphatidylglycerophosphatase (pgpB, pgpA)
11. PE(14:0/17:0cycw7c) + PG(16:1(9Z)/16:1(9Z)) => Ethanolamine + CL(16:1(9Z)/16:1(9Z)/17:0cycw7c/14:0); enzyme: cardiolipin synthase c (clsC)

## Linked pathways
glycolysis and pyruvate dehydrogenase (SMP00807)

## Proteins
1-acyl-sn-glycerol-3-phosphate acyltransferase (plsC, P26647); Glycerol-3-phosphate dehydrogenase [NAD(P)+] (gpsA, P0A6S7); Phosphatidylglycerophosphatase A (pgpA, P18200); CDP-diacylglycerol--serine O-phosphatidyltransferase (pssA, P23830); Acyl carrier protein (acpP, P0A6A8); Glycerol-3-phosphate acyltransferase (plsB, P0A7A7); CDP-diacylglycerol--glycerol-3-phosphate 3-phosphatidyltransferase (pgsA, P0ABF8); cardiolipin synthase c (clsC, P75919); Phosphatidate cytidylyltransferase (cdsA, P0ABG1); Phosphatidylserine decarboxylase proenzyme (psd, P0A8K1); Phosphatidylglycerophosphatase B (pgpB, P0A924)

## Metabolites
CDP-DG(19:1(9Z)/18:1(9Z)); CL(16:1(9Z)/16:1(9Z)/17:0cycw7c/14:0); Carbon dioxide; Coenzyme A; Cytidine monophosphate; Cytidine triphosphate; DG(19:1(9Z)/18:1(9Z)/0:0); Dihydroxyacetone phosphate; Ethanolamine; Glycerol 3-phosphate; Hydrogen Ion; L-Serine; LPA(18:1(9Z)/0:0); NADP; NADPH; Octadecenoyl-CoA (N-C18:1CoA); PE(14:0/17:0cycw7c); PG(16:1(9Z)/16:1(9Z)); PGP(16:1(9Z)/16:1(9Z)); PGP(18:1(9Z)/18:1(9Z)); PS(14:0/17:0); PS(19:iso/18:1(9Z)); Phosphate; Pyrophosphate; Stearoyl-CoA; Water

## References
PMID 26443744, PMID 8041620, PMID 9278503, PMID 16738553, PMID 10074094, PMID 6251087, PMID 6997313, PMID 1557036, PMID 2995358, PMID 2002065, PMID 9205837, PMID 3042771, PMID 7610040, PMID 3003065, PMID 8195097, PMID 9097040, PMID 2846511, PMID 8940025